Path2Models BMID000000140454: Reactions with no subsystem (part 7 of 9)
Organism: Bradyrhizobium japonicum (strain USDA 110)
1002 reactions and 1144 genes.

- 2 H(+) + precorrin-4(8-) + S-adenosyl-L-homocysteine <-> S-adenosyl-L-methionine + precorrin-3B in the intracellular. MNXR36765_i (EC 2.1.1.131), encoded by MetaCyc_GJEJ_3291_MONOMER.
- H(+) + precorrin-3A(7-) + S-adenosyl-L-homocysteine <-> S-adenosyl-L-methionine + precorrin-2(7-) in the intracellular. MNXR4115_i (EC 2.1.1.130), encoded by MetaCyc_GJEJ_3290_MONOMER.
- 4 H(+) + cobalt-precorrin-2 <-> precorrin-2(7-) + Co(2+) in the intracellular. MNXR63613_i (EC 4.99.1.3), no gene assigned.
- 2 H(+) + S-adenosyl-L-methionine + cobalt-precorrin-7 <-> CO(2) + S-adenosyl-L-homocysteine + cobalt-precorrin-8x in the intracellular. MNXR9219_i (EC 2.1.1.196), no gene assigned.
- cobalt-precorrin-8x <-> cobyrinate in the intracellular. MNXR37818_i, no gene assigned.
- H(+) + S-adenosyl-L-homocysteine + cobalt-precorrin-7 <-> S-adenosyl-L-methionine + cobalt-precorrin-6B in the intracellular. MNXR17541_i (EC 2.1.1.-), no gene assigned.
- H(+) + cobalt-precorrin-6A + NADPH <-> cobalt-precorrin-6B + NADP(+) in the intracellular. MNXR1262_i, no gene assigned.
- a quinone + NADPH <-> NADP(+) + semiquinone in the intracellular. NADPH2:quinone oxidoreductase (EC 1.6.5.5), encoded by MetaCyc_GJEJ_1521_MONOMER or MetaCyc_GJEJ_4163_MONOMER or MetaCyc_GJEJ_4615_MONOMER or MetaCyc_GJEJ_6184_MONOMER or MetaCyc_GJEJ_3103_MONOMER or MetaCyc_GJEJ_3166_MONOMER or MetaCyc_GJEJ_5650_MONOMER or MetaCyc_GJEJ_5789_MONOMER or MetaCyc_GJEJ_7730_MONOMER.
- glycolaldehyde + H(+) + NADPH <-> ethylene glycol + NADP(+) in the intracellular. RXN-14023, encoded by MetaCyc_GJEJ_848_MONOMER or MetaCyc_GJEJ_849_MONOMER or MetaCyc_GJEJ_1548_MONOMER or MetaCyc_GJEJ_2241_MONOMER or MetaCyc_GJEJ_2760_MONOMER or MetaCyc_GJEJ_2840_MONOMER or MetaCyc_GJEJ_3844_MONOMER or MetaCyc_GJEJ_3900_MONOMER or MetaCyc_GJEJ_4817_MONOMER or MetaCyc_GJEJ_6266_MONOMER or MetaCyc_GJEJ_6369_MONOMER or MetaCyc_GJEJ_7662_MONOMER.
- H(+) + H(+) + apo-4'-lycopenoate + NADPH <-> apo-4'-lycopenal + H2O + NADP(+) in the intracellular. MNXR62516_i (EC 1.2.1.-), encoded by MetaCyc_GJEJ_848_MONOMER or MetaCyc_GJEJ_849_MONOMER or MetaCyc_GJEJ_1548_MONOMER or MetaCyc_GJEJ_2241_MONOMER or MetaCyc_GJEJ_2760_MONOMER or MetaCyc_GJEJ_2840_MONOMER or MetaCyc_GJEJ_3844_MONOMER or MetaCyc_GJEJ_3900_MONOMER or MetaCyc_GJEJ_4817_MONOMER or MetaCyc_GJEJ_6266_MONOMER or MetaCyc_GJEJ_6369_MONOMER or MetaCyc_GJEJ_7662_MONOMER.
- H2O + aldehyde + NADP(+) <-> 2 H(+) + NADPH + fatty acid anion in the intracellular. aldehyde:NADP+ oxidoreductase (EC 1.2.1.4, 1.2.1.5), encoded by MetaCyc_GJEJ_848_MONOMER or MetaCyc_GJEJ_849_MONOMER or MetaCyc_GJEJ_1548_MONOMER or MetaCyc_GJEJ_2241_MONOMER or MetaCyc_GJEJ_2760_MONOMER or MetaCyc_GJEJ_2840_MONOMER or MetaCyc_GJEJ_3844_MONOMER or MetaCyc_GJEJ_3900_MONOMER or MetaCyc_GJEJ_4817_MONOMER or MetaCyc_GJEJ_6266_MONOMER or MetaCyc_GJEJ_6369_MONOMER or MetaCyc_GJEJ_7662_MONOMER.
- H2O + N-acyl-D-glutamates(2-) <-> D-glutamate + fatty acid anion in the intracellular. N-Acyl-D-glutamate amidohydrolase (EC 3.5.1.82), encoded by MetaCyc_GJEJ_7357_MONOMER.
- H2O + acyl-CoA <-> H(+) + CoA + fatty acid anion in the intracellular. Acyl-CoA hydrolase (EC 3.1.2.18, 3.1.2.19, 3.1.2.20), encoded by MetaCyc_GJEJ_610_MONOMER or MetaCyc_GJEJ_2452_MONOMER.
- H(+) + plastoquinone-9 + NADPH <-> plastoquinol-9 + NADP(+) in the intracellular. MNXR62581_i (EC 1.6.5.2), no gene assigned.
- plastoquinol-9 + 9,9',15-tri-cis-zeta-carotene <-> plastoquinone-9 + 15,9'-di-cis-phytofluene in the intracellular. MNXR22015_i (EC 1.3.5.5), encoded by MetaCyc_GJEJ_6636_MONOMER.
- plastoquinol-9 + 15,9'-di-cis-phytofluene <-> plastoquinone-9 + 15-cis-phytoene in the intracellular. MNXR22014_i (EC 1.3.5.5), encoded by MetaCyc_GJEJ_6636_MONOMER.
- 2 plastoquinol-9 + 9,9',15-tri-cis-zeta-carotene <-> 2 plastoquinone-9 + 15-cis-phytoene in the intracellular. MNXR21412_i (EC 1.3.5.5), encoded by MetaCyc_GJEJ_6636_MONOMER.
- 2 trans,trans,cis-Geranylgeranyl diphosphate <-> 2 diphosphate(3-) + 15-cis-phytoene in the intracellular. MNXR62927_i (EC 2.5.1.32), encoded by MetaCyc_GJEJ_3026_MONOMER or MetaCyc_GJEJ_4765_MONOMER.
- diphosphate(3-) + a malonate decarboxylase holo-[acyl-carrier-protein] <-> a malonate decarboxylase apo-[acyl-carrier protein] + 2'-(5''-triphosphoribosyl)-3'-dephospho-CoA in the intracellular. MNXR23630_i (EC 2.7.7.66), encoded by MetaCyc_GJEJ_267_MONOMER or MetaCyc_GJEJ_1285_MONOMER.
- adenine + 2'-(5''-triphosphoribosyl)-3'-dephospho-CoA <-> ATP + 3'-dephospho-CoA(2-) in the intracellular. ATP:3'-dephospho-CoA 5-triphosphoribosyltransferase (EC 2.7.8.25), encoded by MetaCyc_GJEJ_266_MONOMER or MetaCyc_GJEJ_1284_MONOMER.
- 2 H(+) + a citrate lyase apo-[acyl-carrier protein] + 2'-(5''-triphosphoribosyl)-3'-dephospho-CoA <-> diphosphate(3-) + a citrate lyase holo-[acyl-carrier protein] in the intracellular. MNXR61616_i (EC 2.7.7.61), no gene assigned.
- 2'-deoxyribonucleoside triphosphate + DNA <-> diphosphate(3-) + DNA in the intracellular. Deoxynucleoside triphosphate:DNA deoxynucleotidyltransferase (EC 2.7.7.31, 2.7.7.49, 2.7.7.7), encoded by MetaCyc_GJEJ_635_MONOMER or MetaCyc_GJEJ_646_MONOMER or MetaCyc_GJEJ_2318_MONOMER or MetaCyc_GJEJ_4135_MONOMER or MetaCyc_GJEJ_4143_MONOMER or MetaCyc_GJEJ_8075_MONOMER or MetaCyc_GJEJ_8084_MONOMER or MetaCyc_GJEJ_8140_MONOMER or MetaCyc_GJEJ_8189_MONOMER or MetaCyc_GJEJ_837_MONOMER or MetaCyc_GJEJ_869_MONOMER or MetaCyc_GJEJ_3050_MONOMER or MetaCyc_GJEJ_4548_MONOMER or MetaCyc_GJEJ_4899_MONOMER or MetaCyc_GJEJ_5164_MONOMER or MetaCyc_GJEJ_8174_MONOMER or MetaCyc_GJEJ_1857_MONOMER or MetaCyc_GJEJ_1935_MONOMER or MetaCyc_GJEJ_1978_MONOMER or MetaCyc_GJEJ_8253_MONOMER.
- DNA + an alkylated nucleobase <-> an alkylated DNA + H2O in the intracellular. MNXR61738_i (EC 3.2.2.21), encoded by MetaCyc_GJEJ_1384_MONOMER or MetaCyc_GJEJ_2575_MONOMER or MetaCyc_GJEJ_4507_MONOMER.
- H2O + a RNA-DNA hybrid <-> DNA + a nucleoside monophosphate in the intracellular. MNXR61655_i (EC 3.1.26.4), encoded by MetaCyc_GJEJ_1328_MONOMER or MetaCyc_GJEJ_7735_MONOMER or MetaCyc_GJEJ_2543_MONOMER.
- a nucleoside monophosphate <-> RNase II degradation substrate mRNA in the intracellular. MNXR36848_i (EC 3.1.13.1), encoded by MetaCyc_GJEJ_7521_MONOMER.
- a tRNA precursor with a 5' extension and a long 3' trailer <-> a tRNA precursor with a 5' extension and a short 3' extension + a nucleoside monophosphate in the intracellular. MNXR37998_i (EC 3.1.13.1), encoded by MetaCyc_GJEJ_7521_MONOMER.
- a polycistronic tRNA precursor <-> a tRNA precursor with a 5' extension and a short 3' extension + a polycistronic tRNA precursor in the intracellular. MNXR24313_i (EC 3.1.26.12), encoded by MetaCyc_GJEJ_4331_MONOMER or MetaCyc_GJEJ_7521_MONOMER.
- a tRNA precursor with a 5' extension and a short 3' extension <-> a tRNA precursor with a 5' extension + a nucleoside monophosphate in the intracellular. MNXR38001_i (EC 3.1.13.5), encoded by MetaCyc_GJEJ_4161_MONOMER.
- a tRNA precursor with a 5' extension <-> a single-stranded RNA + an uncharged tRNA in the intracellular. MNXR24308_i (EC 3.1.26.5), encoded by MetaCyc_GJEJ_7521_MONOMER.
- RNase E degradation substrate mRNA <-> a single-stranded RNA in the intracellular. MNXR19661_i (EC 3.1.26.12), encoded by MetaCyc_GJEJ_4331_MONOMER or MetaCyc_GJEJ_7521_MONOMER.
- RNase E mRNA processing substrate <-> RNase E processing product mRNA + a single-stranded RNA in the intracellular. MNXR24321_i (EC 3.1.26.12), encoded by MetaCyc_GJEJ_4331_MONOMER or MetaCyc_GJEJ_7521_MONOMER.
- 5S rRNA + 2 a single-stranded RNA <-> 9S rRNA in the intracellular. MNXR24322_i (EC 3.1.26.12), encoded by MetaCyc_GJEJ_4331_MONOMER or MetaCyc_GJEJ_7521_MONOMER.
- RNase III mRNA processing substrate <-> RNase III processing product mRNA + 2 a single-stranded RNA in the intracellular. MNXR19663_i (EC 3.1.26.3), encoded by MetaCyc_GJEJ_5098_MONOMER or MetaCyc_GJEJ_7521_MONOMER.
- RNase G degradation substrate mRNA <-> 2 a single-stranded RNA in the intracellular. MNXR24323_i (EC 3.1.26.12), encoded by MetaCyc_GJEJ_4331_MONOMER or MetaCyc_GJEJ_7521_MONOMER.
- a tRNA precursor with a 5' extension and a short 3' extension <-> a single-stranded RNA + a tRNA precursor with a short 3' extension in the intracellular. MNXR19665_i (EC 3.1.26.5), encoded by MetaCyc_GJEJ_7521_MONOMER or MetaCyc_GJEJ_8155_MONOMER.
- a tRNA precursor with a short 3' extension <-> an uncharged tRNA + a nucleoside monophosphate in the intracellular. MNXR38002_i (EC 3.1.13.5), encoded by MetaCyc_GJEJ_4161_MONOMER.
- ribonucleoside diphosphate + an uncharged tRNA <-> a tRNA precursor with a short 3' extension + phosphate in the intracellular. MNXR38000_i (EC 2.7.7.56), encoded by MetaCyc_GJEJ_680_MONOMER.
- a nucleoside monophosphate + polynucleotide <-> a tRNA precursor in the intracellular. MNXR61640_i (EC 3.1.13.5), encoded by MetaCyc_GJEJ_4161_MONOMER.
- H2O + oligonucleotide <-> a nucleoside monophosphate + oligonucleotide in the intracellular. MNXR61670_i (EC 3.1.4.1), encoded by MetaCyc_GJEJ_68_MONOMER.
- H2O + DNA <-> DNA + a nucleoside monophosphate in the intracellular. MNXR61634_i (EC 3.1.11.1), encoded by MetaCyc_GJEJ_68_MONOMER.
- H2O + ribonucleoside triphosphate <-> H(+) + diphosphate(3-) + a nucleoside monophosphate in the intracellular. MNXR36946_i (EC 3.6.1.19), encoded by MetaCyc_GJEJ_208_MONOMER or MetaCyc_GJEJ_4525_MONOMER.
- H2O + single-stranded DNA <-> a single-stranded oligodeoxyribonucleotide + a nucleoside monophosphate in the intracellular. MNXR61637_i (EC 3.1.11.6), encoded by MetaCyc_GJEJ_2675_MONOMER or MetaCyc_GJEJ_7562_MONOMER.
- a tRNA precursor with a 5' extension and a long 3' trailer <-> a tRNA precursor with a 5' extension + a nucleoside monophosphate in the intracellular. MNXR37944_i (EC 3.1.13.1), encoded by MetaCyc_GJEJ_5150_MONOMER.
- ribonucleoside diphosphate + a tRNA precursor with a 5' extension <-> a tRNA precursor with a 5' extension and a short 3' extension + phosphate in the intracellular. MNXR37999_i (EC 2.7.7.56), encoded by MetaCyc_GJEJ_680_MONOMER.
- DNA <-> DNA + a nucleoside monophosphate in the intracellular. MNXR36846_i (EC 3.1.11.2), encoded by MetaCyc_GJEJ_624_MONOMER or MetaCyc_GJEJ_4094_MONOMER or MetaCyc_GJEJ_4794_MONOMER.
- H2O + a nucleoside monophosphate <-> ribonucleoside + phosphate in the intracellular. 5'-ribonucleotide phosphohydrolase (EC 3.1.3.31, 3.1.3.5), encoded by MetaCyc_GJEJ_2677_MONOMER.
- DNA + 2,6-diamino-5-formamido-4-hydroxypyrimidine <-> a DNA containing ring-opened 7-methylguanine + H2O in the intracellular. MNXR36914_i (EC 3.2.2.23), encoded by MetaCyc_GJEJ_770_MONOMER.
- ATP + DNA <-> ADP + a double stranded DNA with 5'-terminal phosphate + phosphate in the intracellular. MNXR36856_i (EC 3.1.21.3), encoded by MetaCyc_GJEJ_5048_MONOMER.
- a 2-methyl branched 2,3,4-saturated fatty acid: + CoA + ATP <-> a 2-methyl branched 2,3,4-saturated fatty acyl-CoA: + diphosphate(3-) + AMP in the intracellular. RXN66-483, encoded by MetaCyc_GJEJ_2975_MONOMER or MetaCyc_GJEJ_7858_MONOMER or MetaCyc_GJEJ_1055_MONOMER or MetaCyc_GJEJ_1300_MONOMER or MetaCyc_GJEJ_6010_MONOMER or MetaCyc_GJEJ_7876_MONOMER or MetaCyc_GJEJ_7985_MONOMER.
- diphosphate(3-) + AMP + linoleoyl-CoA(4-) <-> CoA + linoleate + ATP in the intracellular. MNXR2015_i (EC 6.2.1.3), encoded by MetaCyc_GJEJ_2975_MONOMER or MetaCyc_GJEJ_7858_MONOMER or MetaCyc_GJEJ_1055_MONOMER or MetaCyc_GJEJ_1300_MONOMER or MetaCyc_GJEJ_6010_MONOMER or MetaCyc_GJEJ_7876_MONOMER or MetaCyc_GJEJ_7985_MONOMER.
- diphosphate(3-) + AMP + a 3-methyl-branched 2,3,4-saturated fatty acyl-CoA <-> CoA + ATP + a 3-methyl-branched 2,3,4-saturated fatty acid in the intracellular. MNXR64141_i (EC 6.2.1.-), encoded by MetaCyc_GJEJ_2975_MONOMER or MetaCyc_GJEJ_7858_MONOMER or MetaCyc_GJEJ_1055_MONOMER or MetaCyc_GJEJ_1300_MONOMER or MetaCyc_GJEJ_6010_MONOMER or MetaCyc_GJEJ_7876_MONOMER or MetaCyc_GJEJ_7985_MONOMER.
- diphosphate(3-) + AMP + 3-[(3aS,4S,7aS)-7a-methyl-1,5-dioxo-octahydro-1H-inden-4-yl]propanoyl-CoA <-> CoA + ATP + 9,17-dioxo-1,2,3,4,10,19-hexanorandrostan-5-oate in the intracellular. MNXR22341_i (EC 6.2.1.3), encoded by MetaCyc_GJEJ_2975_MONOMER or MetaCyc_GJEJ_7858_MONOMER or MetaCyc_GJEJ_1055_MONOMER or MetaCyc_GJEJ_1300_MONOMER or MetaCyc_GJEJ_6010_MONOMER or MetaCyc_GJEJ_7876_MONOMER or MetaCyc_GJEJ_7985_MONOMER.
- diphosphate(3-) + AMP + α-linolenoyl-CoA <-> CoA + ATP + alpha-linolenate in the intracellular. MNXR55347_i (EC 6.2.1.3), encoded by MetaCyc_GJEJ_2975_MONOMER or MetaCyc_GJEJ_7858_MONOMER or MetaCyc_GJEJ_1055_MONOMER or MetaCyc_GJEJ_1300_MONOMER or MetaCyc_GJEJ_6010_MONOMER or MetaCyc_GJEJ_7876_MONOMER or MetaCyc_GJEJ_7985_MONOMER.
- 2 H(+) + 3-oxocholest-4-en-26-oate + CoA + ATP <-> diphosphate(3-) + AMP + 3-oxocholest-4-en-26-oyl-CoA in the intracellular. MNXR62670_i (EC 6.2.1.3), encoded by MetaCyc_GJEJ_2975_MONOMER or MetaCyc_GJEJ_7858_MONOMER or MetaCyc_GJEJ_1055_MONOMER or MetaCyc_GJEJ_1300_MONOMER or MetaCyc_GJEJ_6010_MONOMER or MetaCyc_GJEJ_7876_MONOMER or MetaCyc_GJEJ_7985_MONOMER.
- diphosphate(3-) + AMP + eicosapentaenoyl-CoA <-> CoA + all-cis-5,8,11,14,17-icosapentaenoate + ATP in the intracellular. MNXR62726_i (EC 6.2.1.3), encoded by MetaCyc_GJEJ_2975_MONOMER or MetaCyc_GJEJ_7858_MONOMER or MetaCyc_GJEJ_1055_MONOMER or MetaCyc_GJEJ_1300_MONOMER or MetaCyc_GJEJ_6010_MONOMER or MetaCyc_GJEJ_7876_MONOMER or MetaCyc_GJEJ_7985_MONOMER.
- caprate + CoA + ATP <-> diphosphate(3-) + AMP + decanoyl-CoA in the intracellular. MNXR1994_i (EC 6.2.1.3), encoded by MetaCyc_GJEJ_2975_MONOMER or MetaCyc_GJEJ_7858_MONOMER.
- diphosphate(3-) + AMP + octanoyl-CoA(4-) <-> CoA + ATP + octanoate in the intracellular. MNXR2041_i (EC 6.2.1.2, 6.2.1.3), encoded by MetaCyc_GJEJ_2975_MONOMER or MetaCyc_GJEJ_7858_MONOMER.
- H2O + octanal + NAD(+) <-> 2 H(+) + NADH(2-) + octanoate in the intracellular. MNXR20704_i (EC 1.2.1.3), encoded by MetaCyc_GJEJ_848_MONOMER or MetaCyc_GJEJ_849_MONOMER or MetaCyc_GJEJ_1548_MONOMER or MetaCyc_GJEJ_2241_MONOMER or MetaCyc_GJEJ_2760_MONOMER or MetaCyc_GJEJ_2840_MONOMER or MetaCyc_GJEJ_3844_MONOMER or MetaCyc_GJEJ_3900_MONOMER or MetaCyc_GJEJ_4817_MONOMER or MetaCyc_GJEJ_6266_MONOMER or MetaCyc_GJEJ_6369_MONOMER or MetaCyc_GJEJ_7662_MONOMER.
- H(+) + NADH(2-) + keto-D-fructuronate <-> D-mannonate + NAD(+) in the intracellular. MNXR37188_i (EC 1.1.1.57), encoded by MetaCyc_GJEJ_6887_MONOMER.
- NADH(2-) + Ox-Hybrid-Cluster-Proteins <-> Red-Hybrid-Cluster-Proteins + NAD(+) in the intracellular. MNXR24159_i (EC 1.-.-.-), encoded by MetaCyc_GJEJ_4824_MONOMER.
- CoA + 4-methyl-2-oxopentanoate + NAD(+) <-> NADH(2-) + CO(2) + isovaleryl-CoA in the intracellular. MNXR61624_i (EC 1.2.1.-), encoded by MetaCyc_GJEJ_6381_MONOMER.
- H(+) + oxalyl-CoA(5-) <-> CO(2) + formyl-CoA in the intracellular. MNXR62057_i (EC 4.1.1.8), encoded by MetaCyc_GJEJ_3181_MONOMER.
- formate + oxalyl-CoA(5-) <-> oxalate(2-) + formyl-CoA in the intracellular. MNXR63855_i (EC 2.8.3.16), encoded by MetaCyc_GJEJ_3180_MONOMER.
- 3 H(+) + L-threonate + oxalate(2-) <-> hydrogen peroxide + dehydroascorbate (bicyclic form) in the intracellular. MNXR22393_i, no gene assigned.
- H(+) + H2O + L-dehydroascorbate <-> dehydroascorbate (bicyclic form) in the intracellular. MNXR22392_i, no gene assigned.
- H(+) + 2,3-diketogulonate <-> dehydroascorbate (bicyclic form) in the intracellular. MNXR22391_i, no gene assigned.
- 3 H(+) + cyclic-2,3-O-oxalyl-L-threonate <-> dehydroascorbate (bicyclic form) in the intracellular. MNXR22397_i, no gene assigned.
- H(+) + (3E)-5-oxopent-3-ene-1,2,5-tricarboxylate <-> CO(2) + 2-oxohept-3-enedioate in the intracellular. MNXR7076_i (EC 4.1.1.68), no gene assigned.
- 2-oxohept-3-enedioate <-> 2-oxohept-3-enedioate in the intracellular. MNXR15570_i (EC 5.3.3.-), encoded by MetaCyc_GJEJ_7948_MONOMER.
- 2-Hydroxymuconate semialdehyde + CO(2) <-> H(+) + H(+) + 2-hydroxy-5-carboxymuconate-6-semialdehyde in the intracellular. MNXR62231_i, no gene assigned.
- H(+) + 2-hydroxy-5-carboxymuconate-6-semialdehyde <-> 3,4-dihydroxybenzoate + dioxygen in the intracellular. MNXR21085_i, no gene assigned.
- 2 H(+) + dioxygen + L-tryptophan zwitterion <-> N-formylkynurenine in the intracellular. MNXR37809_i (EC 1.13.11.11, 1.13.11.52), encoded by MetaCyc_GJEJ_4184_MONOMER.
- 2 H(+) + 2 superoxide <-> hydrogen peroxide + dioxygen in the intracellular. superoxide:superoxide oxidoreductase (EC 1.15.1.1), encoded by MetaCyc_GJEJ_7830_MONOMER or MetaCyc_GJEJ_8130_MONOMER or MetaCyc_GJEJ_7614_MONOMER.
- H(+) + 2-iminoacetate + hydrogen peroxide <-> glycine + dioxygen in the intracellular. MNXR22261_i (EC 1.4.3.19), no gene assigned.
- glycine + a [glycine-cleavage complex H protein] N6-lipoyl-L-lysine <-> a [glycine-cleavage complex H protein] N6-aminomethyldihydrolipoyl-L-lysine + CO(2) in the intracellular. MNXR20389_i (EC 1.4.4.2), encoded by MetaCyc_GJEJ_5798_MONOMER or MetaCyc_GJEJ_5800_MONOMER.
- H(+) + 3-methyl-2-oxobutanoate + an [apo BCAA dehydrogenase E2 protein] N6-lipoyl-L-lysine <-> an [apo BCAA dehydrogenase E2 protein] N6-S-[2-methylpropanoyl]dihydrolipoyl-L-lysine + CO(2) in the intracellular. MNXR61463_i (EC 1.2.4.4), encoded by MetaCyc_GJEJ_6378_MONOMER or MetaCyc_GJEJ_6379_MONOMER.
- isobutyryl-CoA + an [apo BCAA dehydrogenase E2 protein] N6-dihydrolipoyl-L-lysine <-> an [apo BCAA dehydrogenase E2 protein] N6-S-[2-methylpropanoyl]dihydrolipoyl-L-lysine + CoA in the intracellular. MNXR19382_i (EC 2.3.1.168), encoded by MetaCyc_GJEJ_6378_MONOMER or MetaCyc_GJEJ_6379_MONOMER.
- H(+) + 2 CO(2) + NH4(+) <-> 3 H(+) + isocyanic acid + bicarbonate in the intracellular. Cyanate aminohydrolase (EC 4.2.1.104), encoded by MetaCyc_GJEJ_5778_MONOMER.
- H(+) + ADP + phosphate + 3-methylglutaconyl-CoA <-> ATP + bicarbonate + 3-methylcrotonyl-CoA in the intracellular. MNXR62030_i (EC 6.4.1.4), encoded by MetaCyc_GJEJ_4449_MONOMER or MetaCyc_GJEJ_995_MONOMER or MetaCyc_GJEJ_996_MONOMER.
- H(+) + ADP + phosphate + malonyl-CoA <-> acetyl-CoA(4-) + ATP + bicarbonate in the intracellular. MNXR61852_i (EC 6.4.1.2), encoded by MetaCyc_GJEJ_3663_MONOMER or MetaCyc_GJEJ_5396_MONOMER or MetaCyc_GJEJ_192_MONOMER or MetaCyc_GJEJ_755_MONOMER or MetaCyc_GJEJ_3662_MONOMER or MetaCyc_GJEJ_4316_MONOMER.
- oxaloacetate + phosphate <-> bicarbonate + phosphoenolpyruvate in the intracellular. MNXR6776_i (EC 4.1.1.31), encoded by MetaCyc_GJEJ_2979_MONOMER.
- H(+) + ADP + phosphate + (S)-methylmalonyl-CoA <-> ATP + bicarbonate + propanoyl-CoA in the intracellular. MNXR62080_i (EC 6.4.1.3), encoded by MetaCyc_GJEJ_5306_MONOMER or MetaCyc_GJEJ_5396_MONOMER or MetaCyc_GJEJ_3965_MONOMER.
- 2 H(+) + carbamoyl phosphate(2-) + 2 ADP + phosphate <-> NH4(+) + 2 ATP + bicarbonate in the intracellular. R07641 (EC 6.3.4.16, 6.3.5.5), encoded by MetaCyc_GJEJ_7425_MONOMER or MetaCyc_GJEJ_7431_MONOMER.
- H(+) + a carboxylated-biotinylated [BCCP dimer] + ADP + phosphate <-> ATP + bicarbonate + a biotinylated [BCCP dimer] in the intracellular. MNXR20175_i (EC 6.3.4.14), no gene assigned.
- a biotinylated [BCCP dimer] + malonyl-CoA <-> a carboxylated-biotinylated [BCCP dimer] + acetyl-CoA(4-) in the intracellular. MNXR63875_i (EC 6.4.1.2), encoded by MetaCyc_GJEJ_192_MONOMER or MetaCyc_GJEJ_755_MONOMER or MetaCyc_GJEJ_3662_MONOMER or MetaCyc_GJEJ_4316_MONOMER.
- 3 H(+) + acetyl-CoA(4-) + 3-hydroxyadipyl-CoA <-> CoA + 2-[(1R,6S)-1,6-dihydroxycyclohexa-2,4-dien-1-yl]acetyl-coA + 2 H2O in the intracellular. MNXR55229_i, encoded by MetaCyc_GJEJ_8012_MONOMER.
- H(+) + CoA + N(6')-acetylkanamycin B(4+) <-> acetyl-CoA(4-) + kanamycin B(5+) in the intracellular. Acetyl-CoA:kanamycin-B N6'-acetyltransferase (EC 2.3.1.82), encoded by MetaCyc_GJEJ_654_MONOMER.
- CoA + 3-oxo-5,6-dehydrosuberyl-CoA <-> acetyl-CoA(4-) + 2,3-dehydroadipyl-CoA in the intracellular. MNXR63950_i (EC 2.3.1.16, 2.3.1.n11), encoded by MetaCyc_GJEJ_934_MONOMER.
- H2O + 2,3-dehydroadipyl-CoA <-> 3-hydroxyadipyl-CoA in the intracellular. MNXR63951_i (EC 4.2.1.17), encoded by MetaCyc_GJEJ_1170_MONOMER or MetaCyc_GJEJ_2251_MONOMER or MetaCyc_GJEJ_2666_MONOMER or MetaCyc_GJEJ_2678_MONOMER or MetaCyc_GJEJ_3060_MONOMER or MetaCyc_GJEJ_5001_MONOMER or MetaCyc_GJEJ_6412_MONOMER or MetaCyc_GJEJ_8012_MONOMER or MetaCyc_GJEJ_116_MONOMER or MetaCyc_GJEJ_141_MONOMER or MetaCyc_GJEJ_144_MONOMER or MetaCyc_GJEJ_556_MONOMER or MetaCyc_GJEJ_1089_MONOMER or MetaCyc_GJEJ_2807_MONOMER or MetaCyc_GJEJ_2854_MONOMER or MetaCyc_GJEJ_2967_MONOMER or MetaCyc_GJEJ_2970_MONOMER or MetaCyc_GJEJ_2974_MONOMER or MetaCyc_GJEJ_2976_MONOMER or MetaCyc_GJEJ_3469_MONOMER or MetaCyc_GJEJ_3975_MONOMER or MetaCyc_GJEJ_3981_MONOMER or MetaCyc_GJEJ_4395_MONOMER or MetaCyc_GJEJ_5649_MONOMER or MetaCyc_GJEJ_6083_MONOMER or MetaCyc_GJEJ_6090_MONOMER or MetaCyc_GJEJ_6128_MONOMER or MetaCyc_GJEJ_6310_MONOMER or MetaCyc_GJEJ_7321_MONOMER or MetaCyc_GJEJ_7859_MONOMER or MetaCyc_GJEJ_7900_MONOMER or MetaCyc_GJEJ_7958_MONOMER.
- H(+) + 3-hydroxyadipyl-CoA <-> 3,6-lactone of 3-hydroxyadinyl-CoA + H2O in the intracellular. MNXR63203_i, no gene assigned.
- H2O + 3-[(3aS,4S,5R,7aS)-5-hydroxy-7a-methyl-1-oxo-octahydro-1H-inden-4-yl]-3-oxopropanoyl-CoA <-> H(+) + 3-[(3aS,4S,5R,7aS)-5-hydroxy-7a-methyl-1-oxo-octahydro-1H-indene-4-carboxylate + acetyl-CoA(4-) in the intracellular. MNXR22346_i (EC 3.1.2.-), no gene assigned.
- 2 a biotinylated [BCCP monomer] <-> a biotinylated [BCCP dimer] in the intracellular. MNXR22800_i, no gene assigned.
- 4 H(+) + H2O + 4 porphobilinogen(1-) <-> 4 H(+) + 4 NH4(+) + hydroxymethylbilane in the intracellular. MNXR37222_i (EC 2.5.1.61), encoded by MetaCyc_GJEJ_2420_MONOMER.
- H2O + uroporphyrinogen III(8-) <-> hydroxymethylbilane in the intracellular. MNXR32575_i (EC 4.2.1.75), encoded by MetaCyc_GJEJ_571_MONOMER.
- CO(2) + NH4(+) + a D-amino acid <-> N-carbamoyl-D-amino acid + H2O in the intracellular. N -Carbamoyl-D-amino acid amidohydrolase (EC 3.5.1.77), encoded by MetaCyc_GJEJ_7260_MONOMER.
- pyruvate + 3'-phospho-L-histidine <-> a [protein]-L-histidine + phosphoenolpyruvate in the intracellular. MNXR61613_i (EC 2.7.3.9), encoded by MetaCyc_GJEJ_218_MONOMER or MetaCyc_GJEJ_3599_MONOMER.
- H(+) + a protein N-phospho-L-histidine + ADP <-> ATP + a [protein]-L-histidine in the intracellular. MNXR19579_i (EC 2.7.13.3), encoded by MetaCyc_GJEJ_1040_MONOMER.
- pyruvate + glycerone phosphate <-> glycerone + phosphoenolpyruvate in the intracellular. Phosphoenolpyruvate:glycerone phosphotransferase (EC 2.7.1.121), encoded by MetaCyc_GJEJ_3601_MONOMER.
- 2 H(+) + L-2-amino-3-oxobutanoate <-> ammonioacetone + CO(2) in the intracellular. R03758 (EC 1.1.1.103), no gene assigned.
- H(+) + 2-carboxyl-cerotoyl-CoA <-> hexacosanoyl-CoA + CO(2) in the intracellular. MNXR64061_i (EC 6.4.1.3), encoded by MetaCyc_GJEJ_5396_MONOMER or MetaCyc_GJEJ_3965_MONOMER.
- H(+) + pyruvate <-> CO(2) + acetaldehyde in the intracellular. pyruvate carboxy-lyase (acetaldehyde-forming) (EC 4.1.1.1, 4.1.1.7, 4.1.1.72, 4.1.1.74, 4.1.1.82), encoded by MetaCyc_GJEJ_3318_MONOMER or MetaCyc_GJEJ_5895_MONOMER or MetaCyc_GJEJ_6780_MONOMER or MetaCyc_GJEJ_7685_MONOMER.
- CO(2) + biuret <-> cyanuric acid + H2O in the intracellular. cyanuric acid amidohydrolase (EC 3.5.2.15), encoded by MetaCyc_GJEJ_7334_MONOMER.
- dioxygen + dinitrogen <-> 2 nitric oxide in the intracellular. R09996, no gene assigned.
- H2O + 2 an oxidized pseudoazurin + dinitrogen oxide <-> 2 H(+) + a reduced pseudoazurin + 2 nitric oxide in the intracellular. MNXR22275_i (EC 1.7.9.-), encoded by MetaCyc_GJEJ_3236_MONOMER or MetaCyc_GJEJ_3238_MONOMER or MetaCyc_GJEJ_3239_MONOMER.
- 5,6,7,8-tetrahydrobiopterin + dioxygen + L-phenylalanine <-> 4a-hydroxytetrahydrobiopterin + L-tyrosine zwitterion in the intracellular. L-phenylalanine,tetrahydrobiopterin:oxygen oxidoreductase(4-hydroxylating) (EC 1.14.16.1), no gene assigned.
- 4a-hydroxytetrahydrobiopterin <-> H2O + 7,8-dihydrobiopterin in the intracellular. MNXR37718_i (EC 4.2.1.96), encoded by MetaCyc_GJEJ_535_MONOMER.
- 5,6,7,8-tetrahydrobiopterin + NAD(+) <-> H(+) + NADH(2-) + 7,8-dihydrobiopterin in the intracellular. MNXR37719_i (EC 1.5.1.-), no gene assigned.
- H(+) + NADH(2-) + keto-D-fructose <-> D-glucitol + NAD(+) in the intracellular. MNXR21907_i (EC 1.1.1.14), encoded by MetaCyc_GJEJ_5610_MONOMER.
- H(+) + NADH(2-) + L-sorbopyranose <-> L-iditol + NAD(+) in the intracellular. L-iditol:NAD+ 2-oxidoreductase (EC 1.1.1.14), encoded by MetaCyc_GJEJ_5610_MONOMER.
- H(+) + 2-hydroxy-6-oxohepta-2,4-dienoate <-> 3-methylcatechol + dioxygen in the intracellular. MNXR21314_i (EC 1.13.11.2), encoded by MetaCyc_GJEJ_2991_MONOMER or MetaCyc_GJEJ_3843_MONOMER.
- phytenate: C20H37O2 + ATP + CoA <-> phytenoyl-CoA: C41H68N7O17P3S + AMP + diphosphate(3-) in the intracellular. RXN66-480, encoded by MetaCyc_GJEJ_2975_MONOMER or MetaCyc_GJEJ_7858_MONOMER or MetaCyc_GJEJ_1055_MONOMER or MetaCyc_GJEJ_1300_MONOMER or MetaCyc_GJEJ_6010_MONOMER or MetaCyc_GJEJ_7876_MONOMER or MetaCyc_GJEJ_7985_MONOMER.
- pristanate + CoA + ATP <-> pristanoyl-CoA + diphosphate(3-) + AMP in the intracellular. RXN66-484, encoded by MetaCyc_GJEJ_2975_MONOMER or MetaCyc_GJEJ_7858_MONOMER.
- diphosphate(3-) + (Z)-15-tetracosenoyl-CoA + AMP <-> CoA + ATP + nervonate in the intracellular. MNXR55353_i (EC 6.2.1.3), encoded by MetaCyc_GJEJ_2975_MONOMER or MetaCyc_GJEJ_7858_MONOMER or MetaCyc_GJEJ_1055_MONOMER or MetaCyc_GJEJ_1300_MONOMER or MetaCyc_GJEJ_6010_MONOMER or MetaCyc_GJEJ_7876_MONOMER or MetaCyc_GJEJ_7985_MONOMER.
- Dimethylallyl diphosphate + polynucleotide <-> diphosphate(3-) + a tRNA containing N6-dimethylallyladenosine in the intracellular. MNXR63935_i (EC 2.5.1.75), encoded by MetaCyc_GJEJ_6552_MONOMER.
- ATP + a glutamine synthase <-> diphosphate(3-) + adenylyl-glutamine synthase in the intracellular. MNXR20434_i (EC 2.7.7.42), encoded by MetaCyc_GJEJ_3157_MONOMER.
- H(+) + ATP + salicylate <-> diphosphate(3-) + salicylate-adenylate in the intracellular. MNXR21232_i, no gene assigned.
- H(+) + AMP + 2-hydroxybenzoyl-CoA <-> CoA + salicylate-adenylate in the intracellular. MNXR62461_i, no gene assigned.
- H(+) + 2 phosphate <-> diphosphate(3-) + H2O in the intracellular. diphosphate phosphohydrolase (EC 3.6.1.1), encoded by MetaCyc_GJEJ_551_MONOMER or MetaCyc_GJEJ_5063_MONOMER or MetaCyc_GJEJ_7702_MONOMER.
- H(+) + canavaninosuccinate + diphosphate(3-) + AMP <-> O-ureidohomoserine + ATP + L-aspartate(1-) in the intracellular. MNXR20784_i (EC 6.3.4.5), encoded by MetaCyc_GJEJ_525_MONOMER.
- diphosphate(3-) + CMP-N-acyl-beta-neuraminate <-> N-acylneuraminate + CTP(3-) in the intracellular. CTP:N-acylneuraminate cytidylyltransferase (EC 2.7.7.43), encoded by MetaCyc_GJEJ_6019_MONOMER.
- 2 H2O + CTP(3-) <-> H(+) + 2 H(+) + CMP + 2 phosphate in the intracellular. MNXR9881_i (EC 3.6.1.5), no gene assigned.
- H(+) + diphosphate(3-) + CMP-N-acetyl-beta-neuraminate <-> CTP(3-) + N-acetylneuraminate in the intracellular. MNXR63849_i (EC 2.7.7.43), encoded by MetaCyc_GJEJ_6019_MONOMER.
- H(+) + a 1,2-diacylglycerol-3-phosphate + CTP(3-) <-> diphosphate(3-) + a CDP-2,3,4-saturated-diacylglycerol in the intracellular. MNXR63932_i (EC 2.7.7.41), encoded by MetaCyc_GJEJ_4889_MONOMER.
- diphosphate(3-) + AMP + [methylmalonyl-CoA:pyruvate carboxytransferase] <-> a apo-[methylmalonyl-CoA:pyruvate carboxytransferase] + ATP + biotin in the intracellular. MNXR20058_i (EC 6.3.4.9), encoded by MetaCyc_GJEJ_4936_MONOMER.
- diphosphate(3-) + AMP + a (R)-2-hydroxy straight chain 2,3,4-saturated fatty acyl CoA <-> CoA + ATP + a (R)-2-hydroxy straight chain 2,3,4-saturated fatty acid in the intracellular. MNXR64146_i (EC 6.2.1.-), no gene assigned.
- H(+) + diphosphate(3-) + GTP <-> H(+) + guanosine 3'-diphosphate 5'-triphosphate + H2O in the intracellular. MNXR63945_i (EC 3.1.7.2), encoded by MetaCyc_GJEJ_5102_MONOMER.